Purine metabolism - Apibacter sp. B3706
KEGG pathway apic00230
Organism: Apibacter sp. B3706
Derived from the reference map by orthology, which does not show that the pathway is active here.
Only part of this genome's gene assignments is listed here.
Class: Metabolism > Nucleotide metabolism

## Reactions
  Xanthosine 5'-phosphate => GMP. ATP + Xanthosine 5'-phosphate + Ammonia <=> AMP + Diphosphate + GMP (R01230, EC 6.3.5.2). Catalysed by GMP synthase (glutamine-hydrolysing): guaA (G8C41_02390).
  Xanthosine 5'-phosphate => GMP. ATP + Xanthosine 5'-phosphate + L-Glutamine + H2O <=> AMP + Diphosphate + GMP + L-Glutamate (R01231, EC 6.3.5.2). Catalysed by GMP synthase (glutamine-hydrolysing): guaA.
  Hypoxanthine => IMP. IMP + Diphosphate <=> Hypoxanthine + 5-Phospho-alpha-D-ribose 1-diphosphate (R01132, EC 2.4.2.8). Catalysed by hypoxanthine phosphoribosyltransferase: hpt (G8C41_02965).
  Xanthine => Xanthosine 5'-phosphate. Xanthosine 5'-phosphate + Diphosphate <=> Xanthine + 5-Phospho-alpha-D-ribose 1-diphosphate (R02142, EC 2.4.2.8). Catalysed by hypoxanthine phosphoribosyltransferase: hpt.
  Guanine => GMP. GMP + Diphosphate <=> Guanine + 5-Phospho-alpha-D-ribose 1-diphosphate (R01229, EC 2.4.2.8). Catalysed by hypoxanthine phosphoribosyltransferase: hpt.
